# Pantothenate and CoA biosynthesis - Saccharolobus solfataricus SULA
KEGG pathway ssoa00770
Organism: Saccharolobus solfataricus SULA (Prokaryotes > Archaea > Thermoproteota > Saccharolobus)
Projected from a reference pathway through KEGG orthologs, so not all of it need apply to this organism.
Class: Metabolism > Metabolism of cofactors and vitamins

Coenzyme A biosynthesis, archaea, 2-oxoisovalerate => 4-phosphopantoate => CoA (module M00914, partly present):
1) 3-Methyl-2-oxobutanoic acid => 2-Dehydropantoate. 5,10-Methylenetetrahydrofolate + 3-Methyl-2-oxobutanoic acid + H2O <=> Tetrahydrofolate + 2-Dehydropantoate (R01226, EC 2.1.2.11). Catalysed by 3-methyl-2-oxobutanoate hydroxymethyltransferase: panB (SULA_0198).
2) 2-Dehydropantoate <=> (R)-Pantoate. Reaction R02472. No gene is listed for this step.
3) (R)-Pantoate => (R)-4-Phosphopantoate. ATP + (R)-Pantoate <=> ADP + (R)-4-Phosphopantoate (R09378, EC 2.7.1.169). Catalysed by pantoate kinase: SULA_0196.
4) (R)-4-Phosphopantoate => D-4'-Phosphopantothenate. ATP + (R)-4-Phosphopantoate + beta-Alanine <=> AMP + Diphosphate + D-4'-Phosphopantothenate (R09379, EC 6.3.2.36). Catalysed by 4-phosphopantoate---beta-alanine ligase: SULA_0197.
5) D-4'-Phosphopantothenate => (R)-4'-Phosphopantothenoyl-L-cysteine. CTP + D-4'-Phosphopantothenate + L-Cysteine <=> CMP + Diphosphate + (R)-4'-Phosphopantothenoyl-L-cysteine (R04231, EC 6.3.2.5). Catalysed by phosphopantothenoylcysteine decarboxylase / phosphopantothenate---cysteine ligase: coaBC (SULA_1226).
6) (R)-4'-Phosphopantothenoyl-L-cysteine => Pantetheine 4'-phosphate. (R)-4'-Phosphopantothenoyl-L-cysteine <=> Pantetheine 4'-phosphate + CO2 (R03269, EC 4.1.1.36). Catalysed by phosphopantothenoylcysteine decarboxylase / phosphopantothenate---cysteine ligase: coaBC.
7) Pantetheine 4'-phosphate <=> Dephospho-CoA. Reaction R03035. No gene is listed for this step.
8) Dephospho-CoA => CoA. GTP + Dephospho-CoA <=> GDP + CoA (R12608, EC 2.7.1.237). Catalysed by GTP-dependent dephospho-CoA kinase: SULA_1439.

Further reactions:
  Pyruvate => (S)-2-Acetolactate. (S)-2-Acetolactate + CO2 <=> 2 Pyruvate (R00226, EC 2.2.1.6). Catalysed by acetolactate synthase I/II/III large subunit: SULA_1671, SULA_0980.
  (S)-2-Acetolactate => (R)-2,3-Dihydroxy-3-methylbutanoate. (R)-2,3-Dihydroxy-3-methylbutanoate + NADP+ <=> (S)-2-Acetolactate + NADPH + H+ (R04439, EC 1.1.1.86). Catalysed by ketol-acid reductoisomerase: ilvC (SULA_2768), ilvC (SULA_1669).
  (R)-2,3-Dihydroxy-3-methylbutanoate => 3-Methyl-2-oxobutanoic acid. (R)-2,3-Dihydroxy-3-methylbutanoate <=> 3-Methyl-2-oxobutanoic acid + H2O (R04441, EC 4.2.1.9). Catalysed by dihydroxy-acid dehydratase: ilvD (SULA_0884).
  3-Ureidopropionate => beta-Alanine. 3-Ureidopropionate + H2O <=> beta-Alanine + CO2 + Ammonia (R00905, EC 3.5.1.6). Catalysed by beta-ureidopropionase / N-carbamoyl-L-amino-acid hydrolase: SULA_0520.
